Path2Models BMID000000141582: Biotin metabolism
Organism: Polaromonas naphthalenivorans (strain CJ2)
17 reactions and 18 genes.
The model assigns no subsystems; reactions are grouped by the KEGG pathway of their KEGG reaction, so a group may be only a fragment of its pathway. Arrows are two-way because the pipeline did not curate directions.

1. Biotinyl-5'-AMP:apo-[carboxylase] ligase (AMP-forming), EC 6.3.4.10, 6.3.4.11, 6.3.4.15, 6.3.4.9
   H(+) + AMP + Holo-[carboxylase] <-> biotinyl-5'-AMP + Apo-[carboxylase]  (intracellular)
   Genes: Pnap_3965
   KEGG R05145

2. biotin:CoA ligase (AMP-forming), EC 6.2.1.11, 6.3.4.10, 6.3.4.11, 6.3.4.15, 6.3.4.9
   H(+) + ATP + biotin <-> diphosphate(3-) + biotinyl-5'-AMP  (intracellular)
   Genes: Pnap_3965
   KEGG R01074

3. 6-Carboxyhyxanoate:CoA ligase (AMP-forming), EC 6.2.1.14
   diphosphate(3-) + AMP + pimeloyl-CoA(5-) <-> CoA + pimelate(2-) + ATP  (intracellular)
   Genes: MetaCyc_GJ8X_4087_MONOMER
   KEGG R03209

4. 7,8-Diaminononanoate:carbon-dioxide cyclo-ligase, EC 6.3.3.3
   3 H(+) + dethiobiotin(1-) + ADP + phosphate <-> 7,8-diaminononanoate cation + CO(2) + ATP  (intracellular)
   Genes: Pnap_4031 or MetaCyc_GJ8X_4086_MONOMER
   KEGG R03182

5. 6-Carboxyhexanoyl-CoA:L-alanine C-carboxyhexanoyltransferase (decarboxylating), EC 2.3.1.47
   H(+) + L-alanine zwitterion + pimeloyl-CoA(5-) <-> 8-amino-7-oxononanoic acid zwitterion + CoA + CO(2)  (intracellular)
   Genes: Pnap_4032 or MetaCyc_GJ8X_4087_MONOMER
   KEGG R03210

6. RXN-11484.c, EC 2.3.1.47
   8-amino-7-oxononanoic acid zwitterion + CO(2) + holo-[acyl-carrier protein] <-> Pimelyl-[acyl-carrier protein] + L-alanine zwitterion  (intracellular)
   Genes: Pnap_4032
   KEGG R10124

7. S-Adenosyl-L-methionine:8-amino-7-oxononanoate aminotransferase, EC 2.6.1.62
   8-amino-7-oxononanoic acid zwitterion + S-adenosyl-L-methionine <-> 7,8-diaminononanoate cation + S-adenosyl-4-methylthio-2-oxobutanoate  (intracellular)
   Genes: MetaCyc_GJ8X_4085_MONOMER
   KEGG R03231

8. glutaryl-[acp]-methyl-ester:malonyl-[acyl-carrier protein] C-acyltransferase (decarboxylating), EC 2.3.1.179, 2.3.1.41
   CO(2) + holo-[acyl-carrier protein] + 3-Ketopimeloyl-[acp] methyl ester <-> carboxyacetyl-[acyl-carrier protein] + Glutaryl-[acp] methyl ester  (intracellular)
   Genes: Pnap_1371 or Pnap_2672 or Pnap_3070
   KEGG R10119

9. glutaryl-[acp]-methyl-ester:NADP+ oxidoreductase, EC 1.3.1.10
   H(+) + NADPH + Enoylglutaryl-[acp] methyl ester <-> NADP(+) + Glutaryl-[acp] methyl ester  (intracellular)
   Genes: Pnap_2018
   KEGG R10118

10. 3-hydroxyglutaryl-[acp]-methyl-ester:NADP+ oxidoreductase, EC 1.1.1.100
   H(+) + NADPH + 3-Ketoglutaryl-[acp] methyl ester <-> NADP(+) + 3-Hydroxyglutaryl-[acp] methyl ester  (intracellular)
   Genes: Pnap_1368 or Pnap_2307 or Pnap_3072 or Pnap_3235 or Pnap_3989
   KEGG R10116

11. 3-hydroxyglutaryl-[acp]-methyl-ester hydro-lyase, EC 4.2.1.59
   H2O + Enoylglutaryl-[acp] methyl ester <-> 3-Hydroxyglutaryl-[acp] methyl ester  (intracellular)
   Genes: Pnap_1769
   KEGG R10117

12. 3-hydroxypimeloyl-[acp]-methyl-ester:NADP+ oxidoreductase, EC 1.1.1.100
   H(+) + NADPH + 3-Ketopimeloyl-[acp] methyl ester <-> NADP(+) + 3-Hydroxypimeloyl-[acp] methyl ester  (intracellular)
   Genes: Pnap_1368 or Pnap_2307 or Pnap_3072 or Pnap_3235 or Pnap_3989
   KEGG R10120

13. 3-hydroxypimeloyl-[acp]-methyl-ester hydro-lyase, EC 4.2.1.59
   H2O + Enoylpimeloyl-[acp] methyl ester <-> 3-Hydroxypimeloyl-[acp] methyl ester  (intracellular)
   Genes: Pnap_1769
   KEGG R10121

14. pimelyl-[acyl-carrier protein]-methyl-ester:NADP+ oxidoreductase, EC 1.3.1.10
   H(+) + NADPH + Enoylpimeloyl-[acp] methyl ester <-> Pimelyl-[acyl-carrier protein] methyl ester + NADP(+)  (intracellular)
   Genes: Pnap_2018
   KEGG R10122

15. S-adenosyl-L-methionine:malonyl-CoA O-methyltransferase, EC 2.1.1.197
   H(+) + S-adenosyl-L-homocysteine + Malonyl-[acp] methyl ester <-> S-adenosyl-L-methionine + carboxyacetyl-[acyl-carrier protein]  (intracellular)
   Genes: Pnap_0876
   KEGG R09543

16. dethiobiotin:sulfur sulfurtransferase, EC 2.8.1.6
   2 H(+) + dethiobiotin(1-) + 2 S-adenosyl-L-methionine + 2 e(-) + a sulfur acceptor <-> biotin + 2 5'-deoxyadenosine + 2 L-methionine zwitterion  (intracellular)
   Genes: Pnap_4030
   KEGG R01078

17. malonyl-[acyl-carrier protein]-methyl-ester:malonyl-[acyl-carrier protein] C-acyltransferase, EC 2.3.1.179, 2.3.1.41
   CO(2) + holo-[acyl-carrier protein] + 3-Ketoglutaryl-[acp] methyl ester <-> carboxyacetyl-[acyl-carrier protein] + Malonyl-[acp] methyl ester  (intracellular)
   Genes: Pnap_1371 or Pnap_2672 or Pnap_3070
   KEGG R10115

Genes: Pnap_3965, Pnap_4030, Pnap_4031, MetaCyc_GJ8X_4086_MONOMER, Pnap_4032, MetaCyc_GJ8X_4087_MONOMER, Pnap_0876, Pnap_1368, Pnap_2307, Pnap_3072, Pnap_3235, Pnap_3989, Pnap_1769, Pnap_2018, Pnap_1371, Pnap_2672, Pnap_3070, MetaCyc_GJ8X_4085_MONOMER